One subsystem of Mycoplasmoidaceae_MAG_04__testmultiplegenomes_RAST_fbamodel_SEED_model (TheMEMOLab/SalmonMicrobialGenomeAtlas_SMGA), a genome-scale metabolic model of an organism or community that the file does not name: 3 reactions and 6 genes.
The model file names no subsystems; reactions are grouped by the subsystem or pathway that their identifiers have in BiGG, VMH, KEGG or MetaCyc, so a group may be only a fragment of its pathway.

1. ATP:D-tagatose-6-phosphate 1-phosphotransferase, EC 2.7.1.11, 2.7.1.144, 2.7.1.56
   ATP + D-Tagatose 6-phosphate ⇌ ADP + H+ + D-Tagatose 1,6-biphosphate  (cytosol_0)
   Genes: Mycoplasmoidaceae_MAG_04__testmultiplegenomes.RAST.CDS.945 or Mycoplasmoidaceae_MAG_04__testmultiplegenomes.RAST.CDS.946

2. UDPglucose 4-epimerase, EC 5.1.3.2
   UDP-glucose ⇌ UDP-galactose  (cytosol_0)
   Genes: Mycoplasmoidaceae_MAG_04__testmultiplegenomes.RAST.CDS.871 or Mycoplasmoidaceae_MAG_04__testmultiplegenomes.RAST.CDS.872

3. UDP-D-galactopyranose furanomutase, EC 5.4.99.9
   UDP-galactose ⇌ UDP-D-galacto-1,4-furanose  (cytosol_0)
   Genes: Mycoplasmoidaceae_MAG_04__testmultiplegenomes.RAST.CDS.828 or Mycoplasmoidaceae_MAG_04__testmultiplegenomes.RAST.CDS.827

Genes: Mycoplasmoidaceae_MAG_04__testmultiplegenomes.RAST.CDS.945, Mycoplasmoidaceae_MAG_04__testmultiplegenomes.RAST.CDS.946, Mycoplasmoidaceae_MAG_04__testmultiplegenomes.RAST.CDS.871, Mycoplasmoidaceae_MAG_04__testmultiplegenomes.RAST.CDS.872, Mycoplasmoidaceae_MAG_04__testmultiplegenomes.RAST.CDS.828, Mycoplasmoidaceae_MAG_04__testmultiplegenomes.RAST.CDS.827

Subsystem: Galactose metabolism